iAK888 (pwendering/respiration_modelling), a genome-scale metabolic model of an organism or community that the file does not name: subsystems with one or two reactions

- H+ + NADPH + acetoacetyl-CoA <-> NADP+ + (R)-3-Hydroxybutanoyl-CoA in the cytoplasm. acetoacetyl-CoA reductase (EC 1.1.1.36), encoded by SPLC1_S230650.
- (R)-3-Hydroxybutanoyl-CoA <-> coenzyme-A + Poly-beta-hydroxybutyrate in the cytoplasm. type III PHA synthase (EC 2.3.1.-), encoded by SPLC1_S100130 and SPLC1_S100140.
Subsystem: Polyhydroxyalkanoates (PHAs) synthesis

- alpha-D-glucose-6-phosphate -> D-myo-inositol-(3)-monophosphate in the cytoplasm. inositol-3-phosphate synthase (EC 5.5.1.4), encoded by SPLC1_S031840.
- H2O + D-myo-inositol-(3)-monophosphate -> phosphate + myo-inositol in the cytoplasm. myo-inositol-1(or 4)-monophosphatase (EC 3.1.3.25), encoded by SPLC1_S080490.
Subsystem: Inositol phosphate metabolism

- H2O + adenosine-3',5'-bisphosphate <-> phosphate + AMP in the cytoplasm. adenosine-3'(2'),5'-bisphosphate nucleotidase (EC 3.1.3.7), encoded by SPLC1_S380120.
Subsystem: Sulfur metabolism

- 2 pyruvate -> CO2 + 2-acetolactate in the cytoplasm. acetolactate synthase (EC 2.2.1.6), encoded by SPLC1_S531590 and SPLC1_S060570 and SPLC1_S240980 and SPLC1_S360490.
Subsystem: transport

- 20.06 ATP + 20.06 H2O + 4.6222 protein + 1.7066 carbs + 0.06173 lipids + 0.02849 DNA + 0.09612 RNA + 0.00668 cols + 0.00025 vits + 0.07493 mins -> 20.06 ADP + 20.06 H+ + 20.06 phosphate + biomass in the cytoplasm. Biomass Synthesis, no gene assigned.
Subsystem: Biomass